# Cardiolipin Biosynthesis CL(i-14:0/a-13:0/a-15:0/i-24:0) (SMP0060883, PW061833)

Organism: Homo sapiens
Category: Disease

## Summary
Cardiolipin (CL) is an important component of the inner mitochondrial membrane where it constitutes about 20% of the total lipid composition. It is essential for the optimal function of numerous enzymes that are involved in mitochondrial energy metabolism. (Wikipedia) Cardiolipin biosynthesis occurs mainly in the mitochondria, but there also exists an alternative synthesis route for CDP-diacylglycerol that takes place in the endoplasmic reticulum. This second route may supplement this pathway. All membrane-localized enzymes are coloured dark green in the image. First, dihydroxyacetone phosphate (or glycerone phosphate) from glycolysis is used by the cytosolic enzyme glycerol-3-phosphate dehydrogenase [NAD(+)] to synthesize sn-glycerol 3-phosphate. Second, the mitochondrial outer membrane enzyme glycerol-3-phosphate acyltransferase esterifies an acyl-group to the sn-1 position of sn-glycerol 3-phosphate to form 1-acyl-sn-glycerol 3-phosphate (lysophosphatidic acid or LPA). Third, the enzyme 1-acyl-sn-glycerol-3-phosphate acyltransferase converts LPA into phosphatidic acid (PA or 1,2-diacyl-sn-glycerol 3-phosphate) by esterifying an acyl-group to the sn-2 position of the glycerol backbone. PA is then transferred to the inner mitochondrial membrane to continue cardiolipin synthesis. Fourth, magnesium-dependent phosphatidate cytidylyltransferase catalyzes the conversion of PA into CDP-diacylglycerol. Fifth, CDP-diacylglycerol--glycerol-3-phosphate 3-phosphatidyltransferase synthesizes phosphatidylglycerophosphate (PGP). Sixth, phosphatidylglycerophosphatase and protein-tyrosine phosphatase dephosphorylates PGP to form phosphatidylglycerol (PG). Last, cardiolipin synthase catalyzes the synthesis of cardiolipin by transferring a phosphatidyl group from a second CDP-diacylglycerol to PG. It requires a divalent metal cation cofactor. Newly synthesized cardiolipins undergo remodeling, a process carried out by the enzyme tafazzin. A mutated tafazzin gene disrupts this post-synthetic remodeling and causes Barth syndrome (BTHS), an X-linked human disease (PMID: 16973164). BTHS patients seem to lack acyl specificity and consequently, many potential cardiolipin species can exist (PMID: 16226238).

## Proteins
Phosphatidate cytidylyltransferase 2 (CDS2, O95674); Cardiolipin synthase (CRLS1, Q9UJA2); CDP-diacylglycerol--glycerol-3-phosphate 3-phosphatidyltransferase, mitochondrial (PGS1, Q32NB8); Glycerol-3-phosphate acyltransferase 1, mitochondrial (GPAM, Q9HCL2); Glycerol-3-phosphate dehydrogenase [NAD(+)], cytoplasmic (GPD1, P21695); Phosphatidylglycerophosphatase and protein-tyrosine phosphatase 1 (PTPMT1, Q8WUK0); 1-acyl-sn-glycerol-3-phosphate acyltransferase epsilon (AGPAT5, Q9NUQ2)

## Metabolites
Anteisotridecanoyl-CoA; CDP-DG(a-15:0/i-24:0); CDP-DG(i-14:0/a-13:0); CL(i-14:0/a-13:0/a-15:0/i-24:0); Coenzyme A; Cytidine monophosphate; Cytidine triphosphate; Dihydroxyacetone phosphate; Glycerol 3-phosphate; Hydrogen Ion; Isotetradecanoyl-CoA; LPA(i-14:0/0:0); NAD; NADH; PA(i-14:0/a-13:0); PG(i-14:0/a-13:0); PGP(i-14:0/a-13:0); Phosphate; Pyrophosphate; Water

## Reactions
1. NADH + Dihydroxyacetone phosphate + Hydrogen Ion => NAD + Glycerol 3-phosphate; catalysed by Glycerol-3-phosphate dehydrogenase [NAD(+)], cytoplasmic (GPD1)
2. Isotetradecanoyl-CoA + Glycerol 3-phosphate => Coenzyme A + LPA(i-14:0/0:0); catalysed by Glycerol-3-phosphate acyltransferase 1, mitochondrial (GPAM)
3. LPA(i-14:0/0:0) + Anteisotridecanoyl-CoA => Coenzyme A + PA(i-14:0/a-13:0); catalysed by 1-acyl-sn-glycerol-3-phosphate acyltransferase epsilon (AGPAT5)
4. Cytidine triphosphate + PA(i-14:0/a-13:0) => CDP-DG(i-14:0/a-13:0) + Pyrophosphate; catalysed by Phosphatidate cytidylyltransferase 2 (CDS2); EC 2.7.7.41
5. CDP-DG(i-14:0/a-13:0) + Glycerol 3-phosphate => Cytidine monophosphate + PGP(i-14:0/a-13:0); catalysed by CDP-diacylglycerol--glycerol-3-phosphate 3-phosphatidyltransferase, mitochondrial (PGS1); EC 2.7.8.5
6. Water + PGP(i-14:0/a-13:0) => PG(i-14:0/a-13:0) + Phosphate; catalysed by Phosphatidylglycerophosphatase and protein-tyrosine phosphatase 1 (PTPMT1)
7. CDP-DG(a-15:0/i-24:0) + PG(i-14:0/a-13:0) => Cytidine monophosphate + CL(i-14:0/a-13:0/a-15:0/i-24:0); catalysed by Cardiolipin synthase (CRLS1)

## Linked pathways
Glycolysis via Dihydroxyacetone phosphate

## References
PMID 16678169, PMID 21173190, PMID 22409430, PMID 18238778, PMID 16460752, PMID 24549054, PMID 7772607, PMID 14702039, PMID 17974005